# RNA degradation - Melissococcus plutonius DAT561
KEGG pathway mpx03018
Organism: Melissococcus plutonius DAT561 (Prokaryotes > Bacteria > Bacilli > Melissococcus)
Derived from the reference map by orthology, which does not show that the pathway is active here.
Class: Genetic Information Processing > Folding, sorting and degradation

The correct processing, quality control and turnover of cellular RNA molecules are critical to many aspects in the expression of genetic information. In eukaryotes, two major pathways of mRNA decay exist and both pathways are initiated by poly(A) shortening of the mRNA. In the 5' to 3' pathway, this is followed by decapping which then permits the 5' to 3' exonucleolytic degradation of transcripts. In the 3' to 5' pathway, the exosome, a large multisubunit complex, plays a key role. The exosome exists in archaeal cells, too. In bacteria, endoribonuclease E, a key enzyme involved in RNA decay and processing, organizes a protein complex called degradosome. RNase E or R interacts with the phosphate-dependent exoribonuclease polynucleotide phosphorylase, DEAD-box helicases, and additional factors in the RNA-degrading complex.

## Genes
- MPD5_1057: enolase [K01689; EC 4.2.1.11]
- MPD5_1566: polyribonucleotide nucleotidyltransferase [K00962; EC 2.7.7.8]
- MPD5_0475: 3'-to-5' exoribonuclease RNase R [K12573; EC 3.1.13.1]
- MPD5_0410: cold-shock DEAD-box protein [K05592; EC 5.6.2.7]
- MPD5_0695: ATP-dependent DNA helicase RecQ [K03654; EC 5.6.2.4]
- MPD5_0752: transcription termination factor Rho [K03628]
- MPD5_1591: HAD superfamily hydrolase [K18682; EC 3.1.-.-]
- MPD5_0172: Zn-dependent hydrolase [K12574; EC 3.1.-.-]
- MPD5_0764: Zn-dependent hydrolase [K12574; EC 3.1.-.-]
- MPD5_0617: 6-phosphofructokinase [K00850; EC 2.7.1.11]
- MPD5_0678: chaperone protein DnaK [K04043]
- MPD5_0466: heat shock protein 60 family chaperone GroEL [K04077; EC 5.6.1.7]
